KBase model GCF_000297055.2: Transport, Inner Membrane
Organism: Sulfuricella denitrificans skB26
18 reactions and 6 genes.
The model file names no subsystems; reactions are grouped by the subsystem or pathway that their identifiers have in BiGG, VMH, KEGG or MetaCyc, so a group may be only a fragment of its pathway.

1. Cob(1)alamin transport via ABC system, EC 3.6.3.33
   H2O [cytosol] + ATP [cytosol] + Cbl [extracellular space] → ADP [cytosol] + Phosphate [cytosol] + H+ [cytosol] + Cbl [cytosol]
   Genes: SCD_RS10115

2. D-glucosamine transport via PEP:Pyr PTS
   Phosphoenolpyruvate [cytosol] + GLUM [extracellular space] ⇌ Pyruvate [cytosol] + D-Glucosamine phosphate [cytosol]
   Genes: SCD_RS00420

3. D-fructose transport via PEP:Pyr PTS
   Phosphoenolpyruvate [cytosol] + D-Fructose [extracellular space] ⇌ Pyruvate [cytosol] + D-fructose-1-phosphate [cytosol]
   Genes: SCD_RS00420

4. mannitol transport via PEP:Pyr PTS
   Phosphoenolpyruvate [cytosol] + D-Mannitol [extracellular space] ⇌ Pyruvate [cytosol] + D-mannitol-1-phosphate [cytosol]
   Genes: SCD_RS00420

5. maltose transport via PEP:Pyr PTS
   Phosphoenolpyruvate [cytosol] + Maltose [extracellular space] ⇌ Pyruvate [cytosol] + maltose-6-phosphate [cytosol]
   Genes: SCD_RS00420

6. sucrose transport via PEP:Pyr PTS
   Phosphoenolpyruvate [cytosol] + Sucrose [extracellular space] ⇌ Pyruvate [cytosol] + 6-Phosphosucrose [cytosol]
   Genes: SCD_RS00420

7. Galactitol transport via PEP:Pyr PTS
   Phosphoenolpyruvate [cytosol] + Dulcose [extracellular space] ⇌ Pyruvate [cytosol] + Galactitol 1-phosphate [cytosol]
   Genes: SCD_RS00420

8. N-Acetyl-D-glucosamine transport via PEP:Pyr PTS
   Phosphoenolpyruvate [cytosol] + N-Acetyl-D-glucosamine [extracellular space] ⇌ Pyruvate [cytosol] + N-Acetyl-D-glucosamine 6-phosphate [cytosol]
   Genes: SCD_RS00420

9. arbutin transport via PEP:Pyr PTS
   Phosphoenolpyruvate [cytosol] + Ursin [extracellular space] ⇌ Pyruvate [cytosol] + Arbutin-6P [cytosol]
   Genes: SCD_RS00420

10. D-sorbitol transport via PEP:Pyr PTS
   Phosphoenolpyruvate [cytosol] + Sorbitol [extracellular space] ⇌ Pyruvate [cytosol] + Sorbitol 6-phosphate [cytosol]
   Genes: SCD_RS00420

11. D-mannose transport via PEP:Pyr PTS
   Phosphoenolpyruvate [cytosol] + D-Mannose [extracellular space] ⇌ Pyruvate [cytosol] + D-mannose-6-phosphate [cytosol]
   Genes: SCD_RS00420

12. D-glucose transport via PEP:Pyr PTS
   D-Glucose [extracellular space] + Phosphoenolpyruvate [cytosol] ⇌ Pyruvate [cytosol] + D-glucose-6-phosphate [cytosol]
   Genes: SCD_RS00420

13. trehalose transport via PEP:Pyr PTS
   Phosphoenolpyruvate [cytosol] + TRHL [extracellular space] ⇌ Pyruvate [cytosol] + Trehalose 6-phosphate [cytosol]
   Genes: SCD_RS00420

14. Na+/glutamate symport
   L-Glutamate [extracellular space] + Na+ [extracellular space] ⇌ L-Glutamate [cytosol] + Na+ [cytosol]
   Genes: SCD_RS12905

15. nonpolar-amino-acid-transporting ATPase, EC 3.6.3.22
   H2O [cytosol] + ATP [cytosol] + L-Leucine [extracellular space] → ADP [cytosol] + Phosphate [cytosol] + H+ [cytosol] + L-Leucine [cytosol]
   Genes: SCD_RS05620 or SCD_RS05615 or SCD_RS05610

16. nonpolar-amino-acid-transporting ATPase, EC 3.6.3.22
   H2O [cytosol] + ATP [cytosol] + L-Isoleucine [extracellular space] → ADP [cytosol] + Phosphate [cytosol] + H+ [cytosol] + L-Isoleucine [cytosol]
   Genes: SCD_RS05620 or SCD_RS05615 or SCD_RS05610

17. nonpolar-amino-acid-transporting ATPase, EC 3.6.3.22
   H2O [cytosol] + ATP [cytosol] + L-Valine [extracellular space] → ADP [cytosol] + Phosphate [cytosol] + H+ [cytosol] + L-Valine [cytosol]
   Genes: SCD_RS05620 or SCD_RS05615 or SCD_RS05610

18. manganese transport in via proton symport, EC 2.A.55.-.-
   Mn2+ [extracellular space] + H+ [extracellular space] → Mn2+ [cytosol] + H+ [cytosol]

Genes: SCD_RS10115, SCD_RS00420, SCD_RS12905, SCD_RS05620, SCD_RS05615, SCD_RS05610